Plant polysaccharide degradation in Escherichia coli PA33
Subsystem of AGORA2 Escherichia coli PA33, a genome-scale metabolic model of Escherichia coli PA33, version 2.01. It holds 3 reactions and 1 gene.

1. a-galactosidase (melibiose) (GALS3), EC 3.2.1.22
   H2O + Melibiose → D-Galactose + D-glucose  (cytosol)
   Genes: ECPA33_RS01480

2. a-galactosidase (stachyose) (STYSGH), EC 3.2.1.22
   H2O + Stachyose ⇌ D-Galactose + Raffinose  (cytosol)
   Genes: ECPA33_RS01480

3. Raffinose galactohydrolase (RAFGH), EC 3.2.1.22
   H2O + Raffinose → D-Galactose + Sucrose  (cytosol)
   Genes: ECPA33_RS01480